One subsystem of AGORA2 Enterococcus faecalis UAA823, a genome-scale metabolic model of Enterococcus faecalis UAA823, version 2.01: 5 reactions and 5 genes.

1. glutamate racemase, EC 5.1.1.3
   D-Glutamate <=> L-glutamate  (cytosol)
   Genes: 1157370.3.1140.peg
   MetaNetX MNXR31606

2. L-Alanine Transaminase, EC 2.6.1.2
   2-Oxoglutarate + L-alanine <=> L-glutamate + Pyruvate  (cytosol)
   Genes: 1157370.3.1327.peg
   Rhea 19456; KEGG R00258; MetaNetX MNXR95698

3. Glutamine Synthetase, EC 6.3.1.2
   ATP + L-glutamate + Ammonium => ADP + L-glutamine + H+ + phosphate  (cytosol)
   Genes: 1157370.3.2079_18.peg
   Rhea 16172; KEGG R00253; MetaNetX MNXR100024

4. L-Glutamate:NADP+ oxidoreductase (transaminating), EC 1.4.1.13
   2 L-glutamate + NADP+ <=> 2-Oxoglutarate + L-glutamine + H+ + NADPH  (cytosol)
   Genes: (SC9_RS17980 or SC9_RS18080) and unknown gene
   MetaNetX MNXR31609

5. 1-pyrroline-5-carboxylate dehydrogenase, EC 1.5.1.12
   1-Pyrroline-5-carboxylate + 2 H2O + NAD+ => L-glutamate + H+ + NADH  (cytosol)
   MetaNetX MNXR69619

Subsystem: Glutamate metabolism